Pyrimidine catabolism in Blautia nov ERR2221143
Subsystem of AGORA2 Blautia nov ERR2221143, a genome-scale metabolic model of Blautia nov ERR2221143, version 2.01. It holds 8 reactions and 6 genes.

1. Cytidine Deaminase, EC 3.5.4.5
   Cytidine + H2O + H+ => Ammonium + Uridine  (cytosol)
   Genes: ERR2221143.contigs.RAST.CDS.1293

2. Pyrimidine-Nucleoside Phosphorylase (Uracil), EC 2.4.2.2, 2.4.2.3
   phosphate + Uridine <=> alpha-D-Ribose 1-phosphate + uracil  (cytosol)
   Genes: ERR2221143.contigs.RAST.CDS.1614

3. DCMP Deaminase, EC 3.5.4.12
   dCMP + H2O + H+ <=> dUMP + Ammonium  (cytosol)
   Genes: ERR2221143.contigs.RAST.CDS.2436

4. Deoxycytidine Deaminase, EC 3.5.4.5
   Deoxycytidine + H2O + H+ => Deoxyuridine + Ammonium  (cytosol)
   Genes: ERR2221143.contigs.RAST.CDS.1293

5. Dihydropyrimidinase (5, 6-Dihydrouracil), EC 3.5.2.2
   5,6-dihydrouracil + H2O => N-carbamoyl-beta-alaninate + H+  (cytosol)
   Genes: ERR2221143.contigs.RAST.CDS.1765

6. Dihydropyrimidinase (Dihydrothymine), EC 3.5.2.2
   5,6-dihydrothymine + H2O => 3-Ureidoisobutyrate + H+  (cytosol)
   Genes: ERR2221143.contigs.RAST.CDS.1765

7. DUTP Diphosphatase, EC 3.6.1.-, 3.6.1.23, 3.6.1.9
   dUTP + H2O => dUMP + H+ + Diphosphate  (cytosol)
   Genes: ERR2221143.contigs.RAST.CDS.2633

8. P1,P4-Bis(5-nucleosyl)-tetraphosphate nucleotidohydrolase, EC 3.6.1.17
   H2O + P1,P4-Bis(5-uridyl) tetraphosphate; UppppU <=> 2 H+ + UMP + UTP  (cytosol)
   Genes: ERR2221143.contigs.RAST.CDS.3057